Carnitine shuttle (peroxisomal) in Homo sapiens
Subsystem of ecModel (SysBioChalmers/EnzymeConstrained_humanModels), a genome-scale metabolic model of Homo sapiens. It holds 20 reactions and 6 genes.

- L-carnitine [cytosol] + malonyl-carnitin [peroxisome] → L-carnitine [peroxisome] + malonyl-carnitin [cytosol]. HMR_3027, no gene assigned.
- L-carnitine [peroxisome] + malonyl-carnitin [cytosol] → L-carnitine [cytosol] + malonyl-carnitin [peroxisome]. (reversible), no gene assigned.
- L-carnitine [cytosol] + L-octanoylcarnitine [peroxisome] → L-carnitine [peroxisome] + L-octanoylcarnitine [cytosol]. HMR_3033, encoded by SLC25A20 or SLC25A29.
- L-carnitine [peroxisome] + L-octanoylcarnitine [cytosol] → L-carnitine [cytosol] + L-octanoylcarnitine [peroxisome]. (reversible), encoded by SLC25A20 or SLC25A29.
- L-carnitine [cytosol] + O-propanoylcarnitine [peroxisome] → L-carnitine [peroxisome] + O-propanoylcarnitine [cytosol]. HMR_3035, encoded by SLC25A20 or SLC25A29.
- L-carnitine [peroxisome] + O-propanoylcarnitine [cytosol] → L-carnitine [cytosol] + O-propanoylcarnitine [peroxisome]. (reversible), encoded by SLC25A20 or SLC25A29.
- L-carnitine [cytosol] + O-acetylcarnitine [peroxisome] + 7.215e-06 prot_P43155 [extracellular] → L-carnitine [peroxisome] + O-acetylcarnitine [cytosol]. (No1), encoded by CRAT.
- L-carnitine + malonyl-CoA → pmet_HMR_3028_REV in the peroxisome. (reversible) (arm), encoded by CPT1A or CPT1B.
- 0.0057438 prot_P50416 [extracellular] + pmet_HMR_3028_REV [peroxisome] → CoA [peroxisome] + malonyl-carnitin [peroxisome]. (reversible) (No1), encoded by CPT1A.
- CoA + malonyl-carnitin → pmet_HMR_3028 in the peroxisome. (arm), encoded by CPT1A or CPT1B.
- 0.0057438 prot_P50416 [extracellular] + pmet_HMR_3028 [peroxisome] → L-carnitine [peroxisome] + malonyl-CoA [peroxisome]. (No1), encoded by CPT1A.
- L-carnitine [peroxisome] + O-acetylcarnitine [cytosol] + 7.215e-06 prot_P43155 [extracellular] → L-carnitine [cytosol] + O-acetylcarnitine [peroxisome]. (reversible) (No1), encoded by CRAT.
- CoA [peroxisome] + O-acetylcarnitine [peroxisome] + 7.215e-06 prot_P43155 [extracellular] → acetyl-CoA [peroxisome] + L-carnitine [peroxisome]. (No1), encoded by CRAT.
- acetyl-CoA [peroxisome] + L-carnitine [peroxisome] + 7.215e-06 prot_P43155 [extracellular] → CoA [peroxisome] + O-acetylcarnitine [peroxisome]. (reversible) (No1), encoded by CRAT.
- L-carnitine [peroxisome] + octanoyl-CoA [peroxisome] + 0.00075689 prot_Q9UKG9 [extracellular] → CoA [peroxisome] + L-octanoylcarnitine [peroxisome]. (reversible) (No1), encoded by CROT.
- CoA [peroxisome] + L-octanoylcarnitine [peroxisome] + 0.00075689 prot_Q9UKG9 [extracellular] → L-carnitine [peroxisome] + octanoyl-CoA [peroxisome]. (No1), encoded by CROT.
- L-carnitine [peroxisome] + propanoyl-CoA [peroxisome] + 7.215e-06 prot_P43155 [extracellular] → CoA [peroxisome] + O-propanoylcarnitine [peroxisome]. (reversible) (No1), encoded by CRAT.
- CoA [peroxisome] + O-propanoylcarnitine [peroxisome] + 7.215e-06 prot_P43155 [extracellular] → L-carnitine [peroxisome] + propanoyl-CoA [peroxisome]. (No1), encoded by CRAT.
- 0.0057438 prot_Q92523 [extracellular] + pmet_HMR_3028 [peroxisome] → L-carnitine [peroxisome] + malonyl-CoA [peroxisome]. (No2), encoded by CPT1B.
- 0.0057438 prot_Q92523 [extracellular] + pmet_HMR_3028_REV [peroxisome] → CoA [peroxisome] + malonyl-carnitin [peroxisome]. (reversible) (No2), encoded by CPT1B.

Genes: SLC25A20, SLC25A29, CPT1A, CPT1B, CRAT, CROT